filtered-Reactions.tbl (DriesClose/Validation-PaRMMoSaHN): folate polyglutamylation
Organism: an organism or community that the file does not name
7 reactions and 3 genes.

1. 7,8-dihydropteroate:L-glutamate ligase (ADP-forming) (rxn01603_c0), EC 6.3.2.12
   ATP + L-Glutamate + Dihydropteroate → Phosphate + H+ + ADP + Dihydrofolate  (cytosol)
   Genes: EABAIN_06170

2. Tetrahydrofolate:L-glutamate gamma-ligase (ADP-forming) (rxn00689_c0), EC 6.3.2.17
   ATP + L-Glutamate + Tetrahydrofolate → Phosphate + H+ + ADP + THF-L-glutamate  (cytosol)
   Genes: EABAIN_06170

3. Formate:tetrahydrofolate ligase (ADP-forming) (rxn00690_c0), EC 6.3.4.3
   ATP + Formate + Tetrahydrofolate → Phosphate + ADP + 10-Formyltetrahydrofolate  (cytosol)
   Genes: EABAIN_05345

4. 10-Formyltetrahydrofolate:L-glutamate ligase (ADP-forming) (rxn01210_c0), EC 6.3.2.12
   ATP + L-Glutamate + 10-Formyltetrahydrofolate → Phosphate + H+ + ADP + 10-Formyl-THF-L-glutamate  (cytosol)
   Genes: EABAIN_06170

5. 10-Formyltetrahydrofolyl L-glutamate:L-glutamate gamma-ligase (ADP-forming) (rxn06882_c0), EC 6.3.2.17
   ATP + L-Glutamate + 10-Formyl-THF-L-glutamate → Phosphate + H+ + ADP + 10-Formyl-THF-polyglutamate  (cytosol)
   Genes: EABAIN_06170

6. 5,10-Methylenetetrahydrofolate:glycine hydroxymethyltransferase (rxn00692_c0), EC 2.1.2.1
   H2O + Glycine + 5-10-Methylenetetrahydrofolate ⇌ L-Serine + Tetrahydrofolate  (cytosol)
   Genes: EABAIN_03080

7. 5,10-methylenetetrahydromethanopterin:glycine hydroxymethyltransferase (rxn15964_c0), EC 2.1.2.1
   L-Serine + H4MPT → H2O + Glycine + 5,10-Methylenetetrahydromethanopterin  (cytosol)
   Genes: EABAIN_03080

Genes: EABAIN_06170, EABAIN_05345, EABAIN_03080